Biosynthesis of secondary metabolites - Chloroherpeton thalassium (part 1 of 2)
KEGG pathway cts01110
Organism: Chloroherpeton thalassium (Prokaryotes > Bacteria > Chlorobiota > Chloroherpeton)
Derived from the reference map by orthology, which does not show that the pathway is active here.
Class: Pathway map

## Valine/isoleucine biosynthesis, pyruvate => valine / 2-oxobutanoate => isoleucine (module M00019, complete in this genome)
Step 1: Pyruvate <=> (S)-2-Acetolactate. (S)-2-Acetolactate + CO2 <=> 2 Pyruvate (R00226, EC 2.2.1.6). Catalysed by acetolactate synthase I/II/III large subunit: Ctha_1631; acetolactate synthase I/III small subunit: Ctha_1630.
Step 2: (S)-2-Acetolactate <=> 3-Hydroxy-3-methyl-2-oxobutanoic acid (R05071, EC 1.1.1.86). Catalysed by ketol-acid reductoisomerase: Ctha_1629.
Step 3: 3-Hydroxy-3-methyl-2-oxobutanoic acid <=> (R)-2,3-Dihydroxy-3-methylbutanoate. (R)-2,3-Dihydroxy-3-methylbutanoate + NADP+ <=> 3-Hydroxy-3-methyl-2-oxobutanoic acid + NADPH + H+ (R04440, EC 1.1.1.86). Catalysed by ketol-acid reductoisomerase: Ctha_1629.
* Alternative to steps 2-3: (S)-2-Acetolactate => (R)-2,3-Dihydroxy-3-methylbutanoate. (R)-2,3-Dihydroxy-3-methylbutanoate + NADP+ <=> (S)-2-Acetolactate + NADPH + H+ (R04439, EC 1.1.1.86). Catalysed by ketol-acid reductoisomerase: Ctha_1629.
Step 4: (R)-2,3-Dihydroxy-3-methylbutanoate <=> 3-Methyl-2-oxobutanoic acid. (R)-2,3-Dihydroxy-3-methylbutanoate <=> 3-Methyl-2-oxobutanoic acid + H2O (R04441, EC 4.2.1.9). Catalysed by dihydroxy-acid dehydratase: Ctha_1632.
Step 5: 3-Methyl-2-oxobutanoic acid <=> L-Valine. L-Valine + 2-Oxoglutarate <=> 3-Methyl-2-oxobutanoic acid + L-Glutamate (R01214, EC 2.6.1.42). Catalysed by branched-chain amino acid aminotransferase: Ctha_0332.
Step 6: New starting compound: 2-Oxobutanoate <=> (S)-2-Aceto-2-hydroxybutanoate. Pyruvate + 2-Oxobutanoate <=> (S)-2-Aceto-2-hydroxybutanoate + CO2 (R08648, EC 2.2.1.6). Catalysed by acetolactate synthase I/II/III large subunit: Ctha_1631; acetolactate synthase I/III small subunit: Ctha_1630.
Step 7: (S)-2-Aceto-2-hydroxybutanoate <=> (R)-3-Hydroxy-3-methyl-2-oxopentanoate (R05069, EC 1.1.1.86). Catalysed by ketol-acid reductoisomerase: Ctha_1629.
Step 8: (R)-3-Hydroxy-3-methyl-2-oxopentanoate <=> (R)-2,3-Dihydroxy-3-methylpentanoate. (R)-2,3-Dihydroxy-3-methylpentanoate + NADP+ <=> (R)-3-Hydroxy-3-methyl-2-oxopentanoate + NADPH + H+ (R05068, EC 1.1.1.86). Catalysed by ketol-acid reductoisomerase: Ctha_1629.
Step 9: (R)-2,3-Dihydroxy-3-methylpentanoate <=> (S)-3-Methyl-2-oxopentanoic acid. (R)-2,3-Dihydroxy-3-methylpentanoate <=> (S)-3-Methyl-2-oxopentanoic acid + H2O (R05070, EC 4.2.1.9). Catalysed by dihydroxy-acid dehydratase: Ctha_1632.
Step 10: (S)-3-Methyl-2-oxopentanoic acid <=> L-Isoleucine. L-Isoleucine + 2-Oxoglutarate <=> (S)-3-Methyl-2-oxopentanoic acid + L-Glutamate (R02199, EC 2.6.1.42). Catalysed by branched-chain amino acid aminotransferase: Ctha_0332.

## Riboflavin biosynthesis, plants and bacteria, GTP => riboflavin/FMN/FAD (module M00125, complete in this genome)
Step 1: GTP <=> 2,5-Diamino-6-(5-phospho-D-ribosylamino)pyrimidin-4(3H)-one. GTP + 4 H2O <=> Formate + 2,5-Diamino-6-(5-phospho-D-ribosylamino)pyrimidin-4(3H)-one + 2 Orthophosphate (R00425, EC 3.5.4.25). Catalysed by 3,4-dihydroxy 2-butanone 4-phosphate synthase / GTP cyclohydrolase II: Ctha_1303.
Step 2: 2,5-Diamino-6-(5-phospho-D-ribosylamino)pyrimidin-4(3H)-one <=> 5-Amino-6-(5'-phosphoribosylamino)uracil. 2,5-Diamino-6-(5-phospho-D-ribosylamino)pyrimidin-4(3H)-one + H2O <=> 5-Amino-6-(5'-phosphoribosylamino)uracil + Ammonia (R03459, EC 3.5.4.26). Catalysed by diaminohydroxyphosphoribosylaminopyrimidine deaminase / 5-amino-6-(5-phosphoribosylamino)uracil reductase: Ctha_2078.
Step 3: 5-Amino-6-(5'-phosphoribosylamino)uracil <=> 5-Amino-6-(5'-phospho-D-ribitylamino)uracil. 5-Amino-6-(5'-phospho-D-ribitylamino)uracil + NADP+ <=> 5-Amino-6-(5'-phosphoribosylamino)uracil + NADPH + H+ (R03458, EC 1.1.1.193). Catalysed by diaminohydroxyphosphoribosylaminopyrimidine deaminase / 5-amino-6-(5-phosphoribosylamino)uracil reductase: Ctha_2078.
Step 4: 5-Amino-6-(5'-phospho-D-ribitylamino)uracil <=> 5-Amino-6-(1-D-ribitylamino)uracil. 5-Amino-6-(5'-phospho-D-ribitylamino)uracil + H2O <=> 5-Amino-6-(1-D-ribitylamino)uracil + Orthophosphate (R07280, EC 3.1.3.104). Catalysed by FMN hydrolase / 5-amino-6-(5-phospho-D-ribitylamino)uracil phosphatase: Ctha_1646.
Step 5: New starting compound: D-Ribulose 5-phosphate <=> L-3,4-Dihydroxybutan-2-one 4-phosphate. D-Ribulose 5-phosphate <=> L-3,4-Dihydroxybutan-2-one 4-phosphate + Formate (R07281, EC 4.1.99.12). Catalysed by 3,4-dihydroxy 2-butanone 4-phosphate synthase: Ctha_0748; 3,4-dihydroxy 2-butanone 4-phosphate synthase / GTP cyclohydrolase II: Ctha_1303.
Step 6: 5-Amino-6-(1-D-ribitylamino)uracil + L-3,4-Dihydroxybutan-2-one 4-phosphate <=> 6,7-Dimethyl-8-(D-ribityl)lumazine. 5-Amino-6-(1-D-ribitylamino)uracil + L-3,4-Dihydroxybutan-2-one 4-phosphate <=> 6,7-Dimethyl-8-(D-ribityl)lumazine + 2 H2O + Orthophosphate (R04457, EC 2.5.1.78). Catalysed by 6,7-dimethyl-8-ribityllumazine synthase: Ctha_0807.
Step 7: 6,7-Dimethyl-8-(D-ribityl)lumazine <=> Riboflavin. 2 6,7-Dimethyl-8-(D-ribityl)lumazine <=> Riboflavin + 5-Amino-6-(1-D-ribitylamino)uracil (R00066, EC 2.5.1.9). Catalysed by riboflavin synthase: Ctha_2077.
Step 8: Riboflavin <=> FMN. ATP + Riboflavin <=> ADP + FMN (R00549, EC 2.7.1.26). Catalysed by riboflavin kinase / FMN adenylyltransferase: Ctha_1236.
Step 9: FMN <=> FAD. ATP + FMN <=> Diphosphate + FAD (R00161, EC 2.7.7.2). Catalysed by riboflavin kinase / FMN adenylyltransferase: Ctha_1236.

## Menaquinone biosynthesis, chorismate (+ polyprenyl-PP) => menaquinol (module M00116, complete in this genome)
Step 1: Chorismate <=> Isochorismate (R01717, EC 5.4.4.2). Catalysed by menaquinone-specific isochorismate synthase: Ctha_1990.
Step 2: Isochorismate <=> 2-Succinyl-5-enolpyruvyl-6-hydroxy-3-cyclohexene-1-carboxylate. Isochorismate + 2-Oxoglutarate <=> 2-Succinyl-5-enolpyruvyl-6-hydroxy-3-cyclohexene-1-carboxylate + CO2 (R08165, EC 2.2.1.9). Catalysed by 2-succinyl-5-enolpyruvyl-6-hydroxy-3-cyclohexene-1-carboxylate synthase: Ctha_1989.
Step 3: 2-Succinyl-5-enolpyruvyl-6-hydroxy-3-cyclohexene-1-carboxylate <=> (1R,6R)-6-Hydroxy-2-succinylcyclohexa-2,4-diene-1-carboxylate. 2-Succinyl-5-enolpyruvyl-6-hydroxy-3-cyclohexene-1-carboxylate <=> (1R,6R)-6-Hydroxy-2-succinylcyclohexa-2,4-diene-1-carboxylate + Pyruvate (R08166, EC 4.2.99.20). Catalysed by 2-succinyl-6-hydroxy-2,4-cyclohexadiene-1-carboxylate synthase: Ctha_1988.
Step 4: (1R,6R)-6-Hydroxy-2-succinylcyclohexa-2,4-diene-1-carboxylate <=> 2-Succinylbenzoate. 2-Succinylbenzoate + H2O <=> (1R,6R)-6-Hydroxy-2-succinylcyclohexa-2,4-diene-1-carboxylate (R04031, EC 4.2.1.113). Catalysed by o-succinylbenzoate synthase: Ctha_1986.
Step 5: 2-Succinylbenzoate <=> 2-Succinylbenzoyl-CoA. ATP + 2-Succinylbenzoate + CoA <=> AMP + Diphosphate + 2-Succinylbenzoyl-CoA (R04030, EC 6.2.1.26). Catalysed by o-succinylbenzoate---CoA ligase: Ctha_1985.
Step 6: 2-Succinylbenzoyl-CoA <=> 1,4-Dihydroxy-2-naphthoyl-CoA. 2-Succinylbenzoyl-CoA <=> 1,4-Dihydroxy-2-naphthoyl-CoA + H2O (R07263, EC 4.1.3.36). Catalysed by naphthoate synthase: Ctha_1987.
Step 7: 1,4-Dihydroxy-2-naphthoyl-CoA <=> 1,4-Dihydroxy-2-naphthoate. 1,4-Dihydroxy-2-naphthoyl-CoA + H2O <=> 1,4-Dihydroxy-2-naphthoate + CoA (R07262, EC 3.1.2.28). Catalysed by 1,4-dihydroxy-2-naphthoyl-CoA hydrolase: Ctha_2251.
Step 8: 1,4-Dihydroxy-2-naphthoate + all-trans-Polyprenyl diphosphate <=> Demethylmenaquinol. all-trans-Polyprenyl diphosphate + 1,4-Dihydroxy-2-naphthoate <=> Demethylmenaquinol + Diphosphate + CO2 (R10757, EC 2.5.1.74). Catalysed by 1,4-dihydroxy-2-naphthoate polyprenyltransferase: Ctha_0949.
Step 9: Demethylmenaquinol <=> Menaquinol. Demethylmenaquinol + S-Adenosyl-L-methionine <=> Menaquinol + S-Adenosyl-L-homocysteine (R09736, EC 2.1.1.163). Catalysed by demethylmenaquinone methyltransferase / 2-methoxy-6-polyprenyl-1,4-benzoquinol methylase: Ctha_1879.

## C5 isoprenoid biosynthesis, non-mevalonate pathway (module M00096, complete in this genome)
Step 1: D-Glyceraldehyde 3-phosphate + Pyruvate <=> 1-Deoxy-D-xylulose 5-phosphate. Pyruvate + D-Glyceraldehyde 3-phosphate <=> 1-Deoxy-D-xylulose 5-phosphate + CO2 (R05636, EC 2.2.1.7). Catalysed by 1-deoxy-D-xylulose-5-phosphate synthase: Ctha_0174.
Step 2: 1-Deoxy-D-xylulose 5-phosphate <=> 2-C-Methyl-D-erythritol 4-phosphate. 2-C-Methyl-D-erythritol 4-phosphate + NADP+ <=> 1-Deoxy-D-xylulose 5-phosphate + NADPH + H+ (R05688, EC 1.1.1.267). Catalysed by 1-deoxy-D-xylulose-5-phosphate reductoisomerase: Ctha_1044.
Step 3: 2-C-Methyl-D-erythritol 4-phosphate <=> 4-(Cytidine 5'-diphospho)-2-C-methyl-D-erythritol. 2-C-Methyl-D-erythritol 4-phosphate + CTP <=> 4-(Cytidine 5'-diphospho)-2-C-methyl-D-erythritol + Diphosphate (R05633, EC 2.7.7.60). Catalysed by 2-C-methyl-D-erythritol 4-phosphate cytidylyltransferase: Ctha_2474.
Step 4: 4-(Cytidine 5'-diphospho)-2-C-methyl-D-erythritol <=> 2-Phospho-4-(cytidine 5'-diphospho)-2-C-methyl-D-erythritol. 4-(Cytidine 5'-diphospho)-2-C-methyl-D-erythritol + ATP <=> 2-Phospho-4-(cytidine 5'-diphospho)-2-C-methyl-D-erythritol + ADP (R05634, EC 2.7.1.148). Catalysed by 4-diphosphocytidyl-2-C-methyl-D-erythritol kinase: Ctha_0721.
Step 5: 2-Phospho-4-(cytidine 5'-diphospho)-2-C-methyl-D-erythritol <=> 2-C-Methyl-D-erythritol 2,4-cyclodiphosphate. 2-Phospho-4-(cytidine 5'-diphospho)-2-C-methyl-D-erythritol <=> 2-C-Methyl-D-erythritol 2,4-cyclodiphosphate + CMP (R05637, EC 4.6.1.12). Catalysed by 2-C-methyl-D-erythritol 2,4-cyclodiphosphate synthase: Ctha_0565.
Step 6: 2-C-Methyl-D-erythritol 2,4-cyclodiphosphate <=> 1-Hydroxy-2-methyl-2-butenyl 4-diphosphate. 2-C-Methyl-D-erythritol 2,4-cyclodiphosphate + 2 Reduced ferredoxin <=> 1-Hydroxy-2-methyl-2-butenyl 4-diphosphate + H2O + 2 Oxidized ferredoxin (R08689, EC 1.17.7.1). Catalysed by (E)-4-hydroxy-3-methylbut-2-enyl-diphosphate synthase: Ctha_1524. Alternatively: 1-Hydroxy-2-methyl-2-butenyl 4-diphosphate + H2O + Oxidized flavodoxin <=> 2-C-Methyl-D-erythritol 2,4-cyclodiphosphate + Reduced flavodoxin (R10859, EC 1.17.7.3). Catalysed by (E)-4-hydroxy-3-methylbut-2-enyl-diphosphate synthase: Ctha_1524.
Step 7: 1-Hydroxy-2-methyl-2-butenyl 4-diphosphate <=> Isopentenyl diphosphate. 1-Hydroxy-2-methyl-2-butenyl 4-diphosphate + 2 Reduced ferredoxin + 2 H+ <=> Isopentenyl diphosphate + 2 Oxidized ferredoxin + H2O (R05884, EC 1.17.7.4). Catalysed by 4-hydroxy-3-methylbut-2-en-1-yl diphosphate reductase: Ctha_0114.
Step 8: Isopentenyl diphosphate <=> Dimethylallyl diphosphate (R01123, EC 5.3.3.2). Catalysed by isopentenyl-diphosphate Delta-isomerase: Ctha_0403.

## Tryptophan biosynthesis, chorismate => tryptophan (module M00023, complete in this genome)
Step 1: Chorismate <=> Anthranilate. Chorismate + Ammonia <=> Anthranilate + Pyruvate + H2O (R00985, EC 4.1.3.27). Catalysed by anthranilate synthase component I: Ctha_2055; anthranilate synthase component II: Ctha_1871. Alternatively: Chorismate + L-Glutamine <=> Anthranilate + Pyruvate + L-Glutamate (R00986, EC 4.1.3.27). Catalysed by anthranilate synthase component I: Ctha_2055; anthranilate synthase component II: Ctha_1871.
Step 2: Anthranilate <=> N-(5-Phospho-D-ribosyl)anthranilate. N-(5-Phospho-D-ribosyl)anthranilate + Diphosphate <=> Anthranilate + 5-Phospho-alpha-D-ribose 1-diphosphate (R01073, EC 2.4.2.18). Catalysed by anthranilate phosphoribosyltransferase: Ctha_2035.
Step 3: N-(5-Phospho-D-ribosyl)anthranilate <=> 1-(2-Carboxyphenylamino)-1-deoxy-D-ribulose 5-phosphate (R03509, EC 5.3.1.24). Catalysed by phosphoribosylanthranilate isomerase: Ctha_1530.
Step 4: 1-(2-Carboxyphenylamino)-1-deoxy-D-ribulose 5-phosphate <=> Indoleglycerol phosphate. 1-(2-Carboxyphenylamino)-1-deoxy-D-ribulose 5-phosphate <=> Indoleglycerol phosphate + CO2 + H2O (R03508, EC 4.1.1.48). Catalysed by indole-3-glycerol phosphate synthase: Ctha_1366.
Step 5: Indoleglycerol phosphate <=> L-Tryptophan. L-Serine + Indoleglycerol phosphate <=> L-Tryptophan + D-Glyceraldehyde 3-phosphate + H2O (R02722, EC 4.2.1.20). Catalysed by tryptophan synthase alpha chain: Ctha_2525; tryptophan synthase beta chain: Ctha_0891, Ctha_1214.

## Threonine biosynthesis, aspartate => homoserine => threonine (module M00018, complete in this genome)
Step 1: L-Aspartate <=> 4-Phospho-L-aspartate. ATP + L-Aspartate <=> ADP + 4-Phospho-L-aspartate (R00480, EC 2.7.2.4). Catalysed by aspartate kinase: Ctha_1347; bifunctional aspartokinase / homoserine dehydrogenase 1: Ctha_1361.
Step 2: 4-Phospho-L-aspartate <=> L-Aspartate 4-semialdehyde. L-Aspartate 4-semialdehyde + Orthophosphate + NADP+ <=> 4-Phospho-L-aspartate + NADPH + H+ (R02291, EC 1.2.1.11). Catalysed by aspartate-semialdehyde dehydrogenase: Ctha_1147.
Step 3: L-Aspartate 4-semialdehyde <=> L-Homoserine. L-Homoserine + NAD+ <=> L-Aspartate 4-semialdehyde + NADH + H+ (R01773, EC 1.1.1.3). Catalysed by bifunctional aspartokinase / homoserine dehydrogenase 1: Ctha_1361. Alternatively: L-Homoserine + NADP+ <=> L-Aspartate 4-semialdehyde + NADPH + H+ (R01775, EC 1.1.1.3). Catalysed by bifunctional aspartokinase / homoserine dehydrogenase 1: Ctha_1361.
Step 4: L-Homoserine <=> O-Phospho-L-homoserine. ATP + L-Homoserine <=> ADP + O-Phospho-L-homoserine (R01771, EC 2.7.1.39). Catalysed by homoserine kinase: Ctha_0872.
Step 5: O-Phospho-L-homoserine <=> L-Threonine. O-Phospho-L-homoserine + H2O <=> L-Threonine + Orthophosphate (R01466, EC 4.2.3.1). Catalysed by threonine synthase: Ctha_0869.

## Leucine biosynthesis, 2-oxoisovalerate => 2-oxoisocaproate (module M00432, complete in this genome)
Step 1: 3-Methyl-2-oxobutanoic acid + Acetyl-CoA <=> alpha-Isopropylmalate. alpha-Isopropylmalate + CoA <=> Acetyl-CoA + 3-Methyl-2-oxobutanoic acid + H2O (R01213, EC 2.3.3.13). Catalysed by 2-isopropylmalate synthase: Ctha_1624, Ctha_1627.
Step 2: alpha-Isopropylmalate <=> (2R,3S)-3-Isopropylmalate. alpha-Isopropylmalate <=> 2-Isopropylmaleate + H2O (R03968, EC 4.2.1.33). Catalysed by 3-isopropylmalate/(R)-2-methylmalate dehydratase large subunit: Ctha_1626; 3-isopropylmalate/(R)-2-methylmalate dehydratase small subunit: Ctha_1625. Then: (2R,3S)-3-Isopropylmalate <=> 2-Isopropylmaleate + H2O (R04001, EC 4.2.1.33). Catalysed by 3-isopropylmalate/(R)-2-methylmalate dehydratase large subunit: Ctha_1626; 3-isopropylmalate/(R)-2-methylmalate dehydratase small subunit: Ctha_1625.
Step 3: (2R,3S)-3-Isopropylmalate => 4-Methyl-2-oxopentanoate. (2R,3S)-3-Isopropylmalate + NAD+ <=> (2S)-2-Isopropyl-3-oxosuccinate + NADH + H+ (R04426, EC 1.1.1.85). Catalysed by 3-isopropylmalate dehydrogenase: Ctha_1628. Then: 4-Methyl-2-oxopentanoate + CO2 <=> (2S)-2-Isopropyl-3-oxosuccinate (R01652). Non-enzymatic.

## dTDP-L-Rha biosynthesis, Glc-1P => dTDP-L-Rha (module M00793, complete in this genome)
Step 1: D-Glucose 1-phosphate <=> dTDP-glucose. dTTP + D-Glucose 1-phosphate <=> Diphosphate + dTDP-glucose (R02328, EC 2.7.7.24). Catalysed by glucose-1-phosphate thymidylyltransferase: Ctha_2064, Ctha_2572.
Step 2: dTDP-glucose <=> dTDP-4-oxo-6-deoxy-D-glucose. dTDP-glucose <=> dTDP-4-oxo-6-deoxy-D-glucose + H2O (R06513, EC 4.2.1.46). Catalysed by dTDP-glucose 4,6-dehydratase: Ctha_0448, Ctha_1789.
Step 3: dTDP-4-oxo-6-deoxy-D-glucose <=> dTDP-4-dehydro-beta-L-rhamnose (R06514, EC 5.1.3.13). Catalysed by dTDP-4-dehydrorhamnose 3,5-epimerase: Ctha_0923.
Step 4: dTDP-4-dehydro-beta-L-rhamnose <=> dTDP-L-rhamnose. dTDP-L-rhamnose + NADP+ <=> dTDP-4-dehydro-beta-L-rhamnose + NADPH + H+ (R02777, EC 1.1.1.133). Catalysed by dTDP-4-dehydrorhamnose reductase: Ctha_1270, Ctha_2695.

## C10-C20 isoprenoid biosynthesis, bacteria (module M00364, complete in this genome)
Step 1: Dimethylallyl diphosphate + Isopentenyl diphosphate <=> Geranyl diphosphate. Dimethylallyl diphosphate + Isopentenyl diphosphate <=> Diphosphate + Geranyl diphosphate (R01658, EC 2.5.1.1). Catalysed by geranylgeranyl diphosphate synthase, type II: Ctha_0404.
Step 2: Geranyl diphosphate + Isopentenyl diphosphate <=> trans,trans-Farnesyl diphosphate. Geranyl diphosphate + Isopentenyl diphosphate <=> Diphosphate + trans,trans-Farnesyl diphosphate (R02003, EC 2.5.1.10). Catalysed by geranylgeranyl diphosphate synthase, type II: Ctha_0404.
Step 3: trans,trans-Farnesyl diphosphate + Isopentenyl diphosphate <=> Geranylgeranyl diphosphate. trans,trans-Farnesyl diphosphate + Isopentenyl diphosphate <=> Diphosphate + Geranylgeranyl diphosphate (R02061, EC 2.5.1.29). Catalysed by geranylgeranyl diphosphate synthase, type II: Ctha_0404.

## Cysteine biosynthesis, serine => cysteine (module M00021, complete in this genome)
Step 1: L-Serine <=> O-Acetyl-L-serine. L-Serine + Acetyl-CoA <=> O-Acetyl-L-serine + CoA (R00586, EC 2.3.1.30). Catalysed by serine O-acetyltransferase: Ctha_2611.
Step 2: O-Acetyl-L-serine + Hydrogen sulfide <=> L-Cysteine. O-Acetyl-L-serine + Hydrogen sulfide <=> L-Cysteine + Acetate (R00897, EC 2.5.1.47). Catalysed by cysteine synthase: Ctha_1507.

## Lycopene biosynthesis, geranylgeranyl-PP => lycopene (module M00097, partly present)
Step 1: Geranylgeranyl diphosphate <=> Prephytoene diphosphate. 2 Geranylgeranyl diphosphate <=> Diphosphate + Prephytoene diphosphate (R02065, EC 2.5.1.32). Catalysed by 15-cis-phytoene synthase: Ctha_0240.
Step 2: Prephytoene diphosphate <=> 15-cis-Phytoene. Prephytoene diphosphate <=> Diphosphate + 15-cis-Phytoene (R04218, EC 2.5.1.32). Catalysed by 15-cis-phytoene synthase: Ctha_0240.
Step 3: 15-cis-Phytoene <=> 15,9'-dicis-Phytofluene. 15-cis-Phytoene + Plastoquinone <=> 15,9'-dicis-Phytofluene + Plastoquinol (R09653, EC 1.3.5.5). Catalysed by 15-cis-phytoene desaturase: Ctha_1159.
Step 4: 15,9'-dicis-Phytofluene <=> 9,15,9'-tricis-zeta-Carotene. 15,9'-dicis-Phytofluene + Plastoquinone <=> 9,15,9'-tricis-zeta-Carotene + Plastoquinol (R09654, EC 1.3.5.5). Catalysed by 15-cis-phytoene desaturase: Ctha_1159.
Step 5: 9,15,9'-tricis-zeta-Carotene <=> 9,9'-dicis-zeta-Carotene. Reaction R09655. No gene is listed for this step.
Step 6: 9,9'-dicis-zeta-Carotene <=> 7,9,9'-tricis-Neurosporene. 9,9'-dicis-zeta-Carotene + Quinone <=> 7,9,9'-tricis-Neurosporene + Hydroquinone (R09656, EC 1.3.5.6). Catalysed by zeta-carotene desaturase: Ctha_1697.
Step 7: 7,9,9'-tricis-Neurosporene <=> 7,9,7',9'-tetracis-Lycopene. 7,9,9'-tricis-Neurosporene + Quinone <=> 7,9,7',9'-tetracis-Lycopene + Hydroquinone (R09658, EC 1.3.5.6). Catalysed by zeta-carotene desaturase: Ctha_1697.
Step 8: 7,9,7',9'-tetracis-Lycopene <=> Lycopene (R07512, EC 5.2.1.13). Catalysed by prolycopene isomerase: Ctha_1262.
Step 9: From the product of step 2: 15-cis-Phytoene <=> all-trans-Phytofluene. Reaction R09692. No gene is listed for this step.
Step 10: all-trans-Phytofluene <=> all-trans-zeta-Carotene. all-trans-Phytofluene + Acceptor <=> all-trans-zeta-Carotene + Reduced acceptor (R04787, EC 1.3.5.5). Catalysed by 15-cis-phytoene desaturase: Ctha_1159.
Step 11: all-trans-zeta-Carotene <=> all-trans-Neurosporene. all-trans-zeta-Carotene + Reduced acceptor + Oxygen <=> all-trans-Neurosporene + 2 H2O + Acceptor (R04798, EC 1.3.5.6). Catalysed by zeta-carotene desaturase: Ctha_1697.
Step 12: all-trans-Neurosporene <=> Lycopene. all-trans-Neurosporene + Reduced acceptor + Oxygen <=> Lycopene + Acceptor + 2 H2O (R04800, EC 1.3.5.6). Catalysed by zeta-carotene desaturase: Ctha_1697.

## Heme biosynthesis, plants and bacteria, glutamate => heme (module M00121, partly present)
Step 1: L-Glutamate <=> L-Glutamyl-tRNA(Glu). tRNA(Glu) + L-Glutamate + ATP <=> L-Glutamyl-tRNA(Glu) + Diphosphate + AMP (R05578, EC 6.1.1.17). Catalysed by glutamyl-tRNA synthetase: Ctha_2685.
Step 2: L-Glutamyl-tRNA(Glu) <=> (S)-4-Amino-5-oxopentanoate. L-Glutamyl-tRNA(Glu) + NADPH + H+ <=> (S)-4-Amino-5-oxopentanoate + tRNA(Glu) + NADP+ (R04109, EC 1.2.1.70). Catalysed by glutamyl-tRNA reductase: Ctha_2289.
Step 3: (S)-4-Amino-5-oxopentanoate <=> 5-Aminolevulinate. 5-Aminolevulinate <=> (S)-4-Amino-5-oxopentanoate (R02272, EC 5.4.3.8). Catalysed by glutamate-1-semialdehyde 2,1-aminomutase: Ctha_0025, Ctha_2091.
Step 4: 5-Aminolevulinate <=> Porphobilinogen. 2 5-Aminolevulinate <=> Porphobilinogen + 2 H2O (R00036, EC 4.2.1.24). Catalysed by porphobilinogen synthase: Ctha_2298.
Step 5: Porphobilinogen <=> Hydroxymethylbilane. 4 Porphobilinogen + H2O <=> Hydroxymethylbilane + 4 Ammonia (R00084, EC 2.5.1.61). Catalysed by hydroxymethylbilane synthase: Ctha_2290.
Step 6: Hydroxymethylbilane <=> Uroporphyrinogen III. Hydroxymethylbilane <=> Uroporphyrinogen III + H2O (R03165, EC 4.2.1.75). Catalysed by uroporphyrinogen-III synthase: Ctha_2291.
Step 7: Uroporphyrinogen III <=> Coproporphyrinogen III. Uroporphyrinogen III <=> Coproporphyrinogen III + 4 CO2 (R03197, EC 4.1.1.37). Catalysed by uroporphyrinogen decarboxylase: Ctha_0924.
Step 8: Coproporphyrinogen III <=> Protoporphyrinogen IX. Coproporphyrinogen III + 2 S-Adenosyl-L-methionine <=> Protoporphyrinogen IX + 2 CO2 + 2 L-Methionine + 2 5'-Deoxyadenosine (R06895, EC 1.3.98.3). Catalysed by oxygen-independent coproporphyrinogen III oxidase: Ctha_0886.
Step 9: Protoporphyrinogen IX <=> Protoporphyrin. Protoporphyrinogen IX + 3 Oxygen <=> Protoporphyrin + 3 Hydrogen peroxide (R03222, EC 1.3.3.4). Catalysed by protoporphyrinogen/coproporphyrinogen III oxidase: Ctha_2411.
Step 10: Protoporphyrin <=> Heme. Reaction R00310. No gene is listed for this step.

## Histidine biosynthesis, PRPP => histidine (module M00026, partly present)
Step 1: 5-Phospho-alpha-D-ribose 1-diphosphate <=> 1-(5-Phospho-D-ribosyl)-ATP. 1-(5-Phospho-D-ribosyl)-ATP + Diphosphate <=> ATP + 5-Phospho-alpha-D-ribose 1-diphosphate (R01071, EC 2.4.2.17). Catalysed by ATP phosphoribosyltransferase: Ctha_0580.
Step 2: 1-(5-Phospho-D-ribosyl)-ATP <=> Phosphoribosyl-AMP. Reaction R04035. No gene is listed for this step.
Step 3: Phosphoribosyl-AMP <=> 5-(5-Phospho-D-ribosylaminoformimino)-1-(5-phosphoribosyl)-imidazole-4-carboxamide. Phosphoribosyl-AMP + H2O <=> 5-(5-Phospho-D-ribosylaminoformimino)-1-(5-phosphoribosyl)-imidazole-4-carboxamide (R04037, EC 3.5.4.19). Catalysed by phosphoribosyl-AMP cyclohydrolase: Ctha_1880.
Step 4: 5-(5-Phospho-D-ribosylaminoformimino)-1-(5-phosphoribosyl)-imidazole-4-carboxamide <=> N-(5'-Phospho-D-1'-ribulosylformimino)-5-amino-1-(5''-phospho-D-ribosyl)-4-imidazolecarboxamide (R04640, EC 5.3.1.16). Catalysed by phosphoribosylformimino-5-aminoimidazole carboxamide ribotide isomerase: Ctha_1401.
Step 5: N-(5'-Phospho-D-1'-ribulosylformimino)-5-amino-1-(5''-phospho-D-ribosyl)-4-imidazolecarboxamide <=> D-erythro-1-(Imidazol-4-yl)glycerol 3-phosphate. N-(5'-Phospho-D-1'-ribulosylformimino)-5-amino-1-(5''-phospho-D-ribosyl)-4-imidazolecarboxamide + L-Glutamine <=> D-erythro-1-(Imidazol-4-yl)glycerol 3-phosphate + 1-(5'-Phosphoribosyl)-5-amino-4-imidazolecarboxamide + L-Glutamate (R04558, EC 4.3.2.10). Catalysed by imidazole glycerol-phosphate synthase subunit HisF: Ctha_0100; imidazole glycerol-phosphate synthase subunit HisH: Ctha_1400.
Step 6: D-erythro-1-(Imidazol-4-yl)glycerol 3-phosphate <=> 3-(Imidazol-4-yl)-2-oxopropyl phosphate. Reaction R03457. No gene is listed for this step.
Step 7: 3-(Imidazol-4-yl)-2-oxopropyl phosphate <=> L-Histidinol phosphate. L-Histidinol phosphate + 2-Oxoglutarate <=> 3-(Imidazol-4-yl)-2-oxopropyl phosphate + L-Glutamate (R03243, EC 2.6.1.9). Catalysed by histidinol-phosphate aminotransferase: Ctha_0158.
Step 8: L-Histidinol phosphate <=> L-Histidinol. L-Histidinol phosphate + H2O <=> L-Histidinol + Orthophosphate (R03013, EC 3.1.3.15). Catalysed by histidinol-phosphatase: Ctha_2295.
Step 9: L-Histidinol <=> L-Histidinal. L-Histidinol + NAD+ <=> L-Histidinal + NADH + H+ (R03012, EC 1.1.1.23). Catalysed by histidinol dehydrogenase: Ctha_0232.
Step 10: L-Histidinal <=> L-Histidine. L-Histidinal + H2O + NAD+ <=> L-Histidine + NADH + H+ (R01163, EC 1.1.1.23). Catalysed by histidinol dehydrogenase: Ctha_0232.

## Lysine biosynthesis, DAP aminotransferase pathway, aspartate => lysine (module M00527, partly present)
Step 1: L-Aspartate <=> 4-Phospho-L-aspartate. Reaction R00480 (Ctha_1347, Ctha_1361), as in step 1 of module M00018.
Step 2: 4-Phospho-L-aspartate <=> L-Aspartate 4-semialdehyde. Reaction R02291 (Ctha_1147), as in step 2 of module M00018.
Step 3: L-Aspartate 4-semialdehyde <=> (2S,4S)-4-Hydroxy-2,3,4,5-tetrahydrodipicolinate. L-Aspartate 4-semialdehyde + Pyruvate <=> (2S,4S)-4-Hydroxy-2,3,4,5-tetrahydrodipicolinate + H2O (R10147, EC 4.3.3.7). Catalysed by 4-hydroxy-tetrahydrodipicolinate synthase: Ctha_1979.
Step 4: (2S,4S)-4-Hydroxy-2,3,4,5-tetrahydrodipicolinate <=> 2,3,4,5-Tetrahydrodipicolinate. 2,3,4,5-Tetrahydrodipicolinate + NAD+ + H2O <=> (2S,4S)-4-Hydroxy-2,3,4,5-tetrahydrodipicolinate + NADH + H+ (R04198, EC 1.17.1.8). Catalysed by 4-hydroxy-tetrahydrodipicolinate reductase: Ctha_2652. Alternatively: 2,3,4,5-Tetrahydrodipicolinate + NADP+ + H2O <=> (2S,4S)-4-Hydroxy-2,3,4,5-tetrahydrodipicolinate + NADPH + H+ (R04199, EC 1.17.1.8). Catalysed by 4-hydroxy-tetrahydrodipicolinate reductase: Ctha_2652.
Step 5: 2,3,4,5-Tetrahydrodipicolinate <=> LL-2,6-Diaminoheptanedioate. Reaction R07613. No gene is listed for this step.
Step 6: LL-2,6-Diaminoheptanedioate <=> meso-2,6-Diaminoheptanedioate (R02735, EC 5.1.1.7). Catalysed by diaminopimelate epimerase: Ctha_0932.
Step 7: meso-2,6-Diaminoheptanedioate <=> L-Lysine. meso-2,6-Diaminoheptanedioate <=> L-Lysine + CO2 (R00451, EC 4.1.1.20). Catalysed by diaminopimelate decarboxylase: Ctha_0196, Ctha_1896.

## Shikimate pathway, phosphoenolpyruvate + erythrose-4P => chorismate (module M00022, partly present)
Step 1: Phosphoenolpyruvate + D-Erythrose 4-phosphate <=> 2-Dehydro-3-deoxy-D-arabino-heptonate 7-phosphate. Phosphoenolpyruvate + D-Erythrose 4-phosphate + H2O <=> 2-Dehydro-3-deoxy-D-arabino-heptonate 7-phosphate + Orthophosphate (R01826, EC 2.5.1.54). Catalysed by 3-deoxy-7-phosphoheptulonate synthase: Ctha_2060; 3-deoxy-7-phosphoheptulonate synthase: Ctha_0315.
Step 2: 2-Dehydro-3-deoxy-D-arabino-heptonate 7-phosphate <=> 3-Dehydroquinate. 2-Dehydro-3-deoxy-D-arabino-heptonate 7-phosphate <=> 3-Dehydroquinate + Orthophosphate (R03083, EC 4.2.3.4). Catalysed by 3-dehydroquinate synthase: Ctha_0170.
Step 3: 3-Dehydroquinate <=> 3-Dehydroshikimate. 3-Dehydroquinate <=> 3-Dehydroshikimate + H2O (R03084, EC 4.2.1.10). Catalysed by 3-dehydroquinate dehydratase II: Ctha_0186.
Step 4: 3-Dehydroshikimate <=> Shikimate. Reaction R02413. No gene is listed for this step.
Step 5: Shikimate <=> Shikimate 3-phosphate. ATP + Shikimate <=> ADP + Shikimate 3-phosphate (R02412, EC 2.7.1.71). Catalysed by shikimate kinase: Ctha_0171.
Step 6: Shikimate 3-phosphate <=> 5-O-(1-Carboxyvinyl)-3-phosphoshikimate. Phosphoenolpyruvate + Shikimate 3-phosphate <=> Orthophosphate + 5-O-(1-Carboxyvinyl)-3-phosphoshikimate (R03460, EC 2.5.1.19). Catalysed by 3-phosphoshikimate 1-carboxyvinyltransferase: Ctha_1357.
Step 7: 5-O-(1-Carboxyvinyl)-3-phosphoshikimate <=> Chorismate. 5-O-(1-Carboxyvinyl)-3-phosphoshikimate <=> Chorismate + Orthophosphate (R01714, EC 4.2.3.5). Catalysed by chorismate synthase: Ctha_2299.

## Ornithine-ammonia cycle (module M00978, partly present)
Step 1: Ammonia <=> L-Glutamine. ATP + L-Glutamate + Ammonia <=> ADP + Orthophosphate + L-Glutamine (R00253, EC 6.3.1.2). Catalysed by glutamine synthetase: Ctha_0042.
Step 2: L-Glutamine <=> Carbamoyl phosphate. 2 ATP + L-Glutamine + HCO3- + H2O <=> 2 ADP + Orthophosphate + L-Glutamate + Carbamoyl phosphate (R00575, EC 6.3.5.5). Catalysed by carbamoyl-phosphate synthase large subunit: Ctha_1402, Ctha_1498, Ctha_1895; carbamoyl-phosphate synthase small subunit: Ctha_1144.
Step 3: Carbamoyl phosphate <=> L-Citrulline. Carbamoyl phosphate + L-Ornithine <=> Orthophosphate + L-Citrulline (R01398, EC 2.1.3.3). Catalysed by ornithine carbamoyltransferase: Ctha_2280.
Step 4: L-Citrulline <=> N-(L-Arginino)succinate. ATP + L-Citrulline + L-Aspartate <=> AMP + Diphosphate + N-(L-Arginino)succinate (R01954, EC 6.3.4.5). Catalysed by argininosuccinate synthase: Ctha_2282.
Step 5: N-(L-Arginino)succinate <=> L-Arginine. N-(L-Arginino)succinate <=> Fumarate + L-Arginine (R01086, EC 4.3.2.1). Catalysed by argininosuccinate lyase: Ctha_2452.
Step 6: L-Arginine <=> CO2 + Ammonia. Reaction R13308. No gene is listed for this step.

## Glyoxylate cycle (module M00012, partly present)
Step 1: Acetyl-CoA + Oxaloacetate <=> Citrate. Citrate + CoA <=> Acetyl-CoA + H2O + Oxaloacetate (R00351, EC 2.3.3.1). Catalysed by citrate synthase: Ctha_0613.
Step 2: Citrate <=> cis-Aconitate. Citrate <=> cis-Aconitate + H2O (R01325, EC 4.2.1.3). Catalysed by aconitate hydratase: Ctha_2453.
Step 3: cis-Aconitate <=> Isocitrate. Isocitrate <=> cis-Aconitate + H2O (R01900, EC 4.2.1.3). Catalysed by aconitate hydratase: Ctha_2453.
Step 4: Isocitrate <=> Glyoxylate. Reaction R00479. No gene is listed for this step.
Step 5: Acetyl-CoA + Glyoxylate => (S)-Malate. Reaction R00472 or R00473 then R10612. No gene is listed for this step.
Step 6: (S)-Malate <=> Oxaloacetate. (S)-Malate + NAD+ <=> Oxaloacetate + NADH + H+ (R00342, EC 1.1.1.37). Catalysed by malate dehydrogenase: Ctha_0098.

## Pantothenate biosynthesis, valine/L-aspartate => pantothenate (module M00119, partly present)
Step 1: L-Valine <=> 3-Methyl-2-oxobutanoic acid. Reaction R01214 (Ctha_0332), as in step 5 of module M00019.
Step 2: 3-Methyl-2-oxobutanoic acid <=> 2-Dehydropantoate. 5,10-Methylenetetrahydrofolate + 3-Methyl-2-oxobutanoic acid + H2O <=> Tetrahydrofolate + 2-Dehydropantoate (R01226, EC 2.1.2.11). Catalysed by 3-methyl-2-oxobutanoate hydroxymethyltransferase: Ctha_0205.
Step 3: 2-Dehydropantoate <=> (R)-Pantoate. Reaction R02472. No gene is listed for this step.
Step 4: New starting compound: L-Aspartate <=> beta-Alanine. L-Aspartate <=> beta-Alanine + CO2 (R00489, EC 4.1.1.11). Catalysed by aspartate 1-decarboxylase: Ctha_1794.
Step 5: (R)-Pantoate + beta-Alanine <=> Pantothenate. ATP + (R)-Pantoate + beta-Alanine <=> AMP + Diphosphate + Pantothenate (R02473, EC 6.3.2.1). Catalysed by pantoate--beta-alanine ligase: Ctha_0033.

## Zeaxanthin biosynthesis, lycopene => beta-carotene => zeaxanthin (module M01045, partly present)
Step 1: Lycopene <=> gamma-Carotene (R05341, EC 5.5.1.19). Catalysed by lycopene cyclase CruA: Ctha_0083.
Step 2: gamma-Carotene <=> beta-Carotene (R03824, EC 5.5.1.19). Catalysed by lycopene cyclase CruA: Ctha_0083.
Step 3: beta-Carotene <=> beta-Cryptoxanthin. Reaction R07558. No gene is listed for this step.
Step 4: beta-Cryptoxanthin <=> Zeaxanthin. Reaction R07559. No gene is listed for this step.

## Further reactions
* D-Ribulose 1,5-bisphosphate <=> 2-Phosphoglycolate + 3-Phospho-D-glycerate. D-Ribulose 1,5-bisphosphate + Oxygen <=> 3-Phospho-D-glycerate + 2-Phosphoglycolate (R03140, EC 4.1.1.39). Catalysed by ribulose-bisphosphate carboxylase large chain: Ctha_1707.
* 2-Phosphoglycolate <=> Glycolate. 2-Phosphoglycolate + H2O <=> Glycolate + Orthophosphate (R01334, EC 3.1.3.18). Catalysed by phosphoglycolate phosphatase: Ctha_0075, Ctha_1644.
* Glycine <=> L-Serine. 5,10-Methylenetetrahydrofolate + Glycine + H2O <=> Tetrahydrofolate + L-Serine (R00945, EC 2.1.2.1). Catalysed by glycine hydroxymethyltransferase: Ctha_1957.
* Glycine <=> Ammonia. Glycine + Tetrahydrofolate + NAD+ <=> 5,10-Methylenetetrahydrofolate + Ammonia + CO2 + NADH + H+ (R01221, EC 1.4.1.27). Catalysed by glycine cleavage system P protein (glycine dehydrogenase) subunit 1: Ctha_1983; glycine cleavage system P protein (glycine dehydrogenase) subunit 2: Ctha_1563; dihydrolipoyl dehydrogenase: Ctha_2180; glycine cleavage system T protein (aminomethyltransferase): Ctha_0507; glycine cleavage system H protein: Ctha_0129, Ctha_0140, Ctha_1984.
* 2-Methoxy-6-all-trans-polyprenyl-1,4-benzoquinol <=> 5-Methoxy-2-methyl-3-(all-trans-polyprenyl)benzene-1,4-diol. S-Adenosyl-L-methionine + 2-Methoxy-6-all-trans-polyprenyl-1,4-benzoquinol <=> S-Adenosyl-L-homocysteine + 5-Methoxy-2-methyl-3-(all-trans-polyprenyl)benzene-1,4-diol (R09737, EC 2.1.1.201). Catalysed by demethylmenaquinone methyltransferase / 2-methoxy-6-polyprenyl-1,4-benzoquinol methylase: Ctha_1879.
* D-Fructose 6-phosphate <=> D-Mannose 6-phosphate. D-Mannose 6-phosphate <=> D-Fructose 6-phosphate (R00772, EC 5.3.1.8). Catalysed by glucose/mannose-6-phosphate isomerase: Ctha_2473.
* D-Mannose 6-phosphate <=> D-Mannose 1-phosphate (R01818, EC 5.4.2.8). Catalysed by phosphomannomutase: Ctha_0587; mannose-1-phosphate guanylyltransferase / phosphomannomutase: Ctha_0525.
* D-Mannose 1-phosphate <=> GDP-mannose. GTP + D-Mannose 1-phosphate <=> Diphosphate + GDP-mannose (R00885, EC 2.7.7.13). Catalysed by mannose-1-phosphate guanylyltransferase: Ctha_1812; mannose-1-phosphate guanylyltransferase / phosphomannomutase: Ctha_0525.
* Uroporphyrinogen III <=> Precorrin 2. 2 S-Adenosyl-L-methionine + Uroporphyrinogen III <=> 2 S-Adenosyl-L-homocysteine + Precorrin 2 (R03194, EC 2.1.1.107). Catalysed by uroporphyrin-III C-methyltransferase: Ctha_0952, Ctha_2224.
* Anthraniloyl-CoA <=> 2-Methylquinolin-4-ol. Anthraniloyl-CoA + 2 Malonyl-CoA <=> 2-Methylquinolin-4-ol + 3 CO2 + 3 CoA (R12049, EC 2.3.1.-). Catalysed by acyl carrier protein: Ctha_0367, Ctha_1560.
* Indoleglycerol phosphate <=> Indole. Indoleglycerol phosphate <=> Indole + D-Glyceraldehyde 3-phosphate (R02340, EC 4.2.1.20). Catalysed by tryptophan synthase alpha chain: Ctha_2525; tryptophan synthase beta chain: Ctha_0891, Ctha_1214.
* L-Methionine <=> S-Adenosyl-L-methionine. Orthophosphate + Diphosphate + S-Adenosyl-L-methionine <=> ATP + L-Methionine + H2O (R00177, EC 2.5.1.6). Catalysed by S-adenosylmethionine synthetase: Ctha_1913.
* ADP-glucose <=> Amylose. ADP-glucose + Amylose <=> ADP + Amylose (R02421, EC 2.4.1.21). Catalysed by starch synthase: Ctha_0882, Ctha_1672.
* Starch <=> Maltodextrin. Starch + n H2O <=> (n+1) Maltodextrin (R11261, EC 3.2.1.68). Catalysed by isoamylase: Ctha_2659.
* Lycopene <=> 1-Hydroxy-1,2-dihydrolycopene. Lycopene + H2O <=> 1-Hydroxy-1,2-dihydrolycopene (R07519, EC 4.2.1.131). Catalysed by carotenoid 1,2-hydratase: Ctha_1182.
* Anhydrorhodovibrin <=> Rhodovibrin. Anhydrorhodovibrin + H2O <=> Rhodovibrin (R07522, EC 4.2.1.131). Catalysed by carotenoid 1,2-hydratase: Ctha_1182.
* gamma-Carotene <=> 1'-Hydroxy-gamma-carotene. gamma-Carotene + H2O <=> 1'-Hydroxy-gamma-carotene (R07516, EC 4.2.1.131). Catalysed by carotenoid 1,2-hydratase: Ctha_1182.
* Prephenate <=> Phenylpyruvate. Prephenate <=> Phenylpyruvate + H2O + CO2 (R01373, EC 4.2.1.51). Catalysed by prephenate dehydratase: Ctha_1785.
* Phenylpyruvate <=> L-Phenylalanine. L-Phenylalanine + 2-Oxoglutarate <=> Phenylpyruvate + L-Glutamate (R00694, EC 2.6.1.1, 2.6.1.9). Catalysed by aspartate aminotransferase: Ctha_1198; histidinol-phosphate aminotransferase: Ctha_0158.
* L-Arogenate <=> L-Phenylalanine. L-Arogenate <=> L-Phenylalanine + H2O + CO2 (R00691, EC 4.2.1.51). Catalysed by prephenate dehydratase: Ctha_1785.
* trans,trans-Farnesyl diphosphate <=> di-trans,poly-cis-Undecaprenyl diphosphate. trans,trans-Farnesyl diphosphate + 8 Isopentenyl diphosphate <=> di-trans,poly-cis-Undecaprenyl diphosphate + 8 Diphosphate (R06447, EC 2.5.1.31). Catalysed by undecaprenyl diphosphate synthase: Ctha_2682.
* trans,trans-Farnesyl diphosphate <=> all-trans-Octaprenyl diphosphate. trans,trans-Farnesyl diphosphate + 5 Isopentenyl diphosphate <=> all-trans-Octaprenyl diphosphate + 5 Diphosphate (R09248, EC 2.5.1.90). Catalysed by octaprenyl-diphosphate synthase: Ctha_2391.
* S-Farnesyl protein <=> Protein C-terminal S-farnesyl-L-cysteine. S-Farnesyl protein + H2O <=> Protein C-terminal S-farnesyl-L-cysteine + Peptide (R09845, EC 3.4.24.84). Catalysed by STE24 endopeptidase: Ctha_1055.
* Acyl-carrier protein + Malonyl-CoA <=> Malonyl-[acyl-carrier protein]. Malonyl-CoA + Acyl-carrier protein <=> CoA + Malonyl-[acyl-carrier protein] (R01626, EC 2.3.1.39). Catalysed by [acyl-carrier-protein] S-malonyltransferase: Ctha_0675.
* Acetyl-CoA + Oxaloacetate <=> Citrate. ATP + Citrate + CoA <=> ADP + Orthophosphate + Acetyl-CoA + Oxaloacetate (R00352, EC 2.3.3.8). Catalysed by ATP-citrate lyase alpha-subunit: Ctha_2552; ATP-citrate lyase beta-subunit: Ctha_2553.
* Acetyl-CoA <=> Malonyl-CoA. ATP + Acetyl-CoA + HCO3- <=> ADP + Orthophosphate + Malonyl-CoA (R00742, EC 6.4.1.2). Catalysed by acetyl-CoA carboxylase, biotin carboxylase subunit: Ctha_0707; acetyl-CoA carboxylase carboxyl transferase subunit alpha: Ctha_1553; acetyl-CoA carboxylase carboxyl transferase subunit beta: Ctha_1425; acetyl-CoA carboxylase biotin carboxyl carrier protein: Ctha_0706.
* Acetate <=> Acetyl-CoA. ATP + Acetate + CoA <=> AMP + Diphosphate + Acetyl-CoA (R00235, EC 6.2.1.1). Catalysed by acetyl-CoA synthetase: Ctha_0229, Ctha_0461, Ctha_2157.
* Malonyl-CoA <=> Dodecanoyl-[acyl-carrier protein]. Malonyl-CoA + Acetyl-CoA <=> Dodecanoyl-[acyl-carrier protein] (R11671). Catalysed by 3-oxoacyl-[acyl-carrier protein] reductase: Ctha_0369, Ctha_0674; enoyl-[acyl-carrier protein] reductase I: Ctha_0633; [acyl-carrier-protein] S-malonyltransferase: Ctha_0675.
